A KEGG organism pathway
Organism: Erysipelothrix rhusiopathiae Fujisawa (Prokaryotes > Bacteria > other Bacillota > Erysipelothrix)
Projected from a reference pathway through KEGG orthologs, so not all of it need apply to this organism.

Reaction sequence 1:
(1) Glycerone phosphate <=> D-Glyceraldehyde 3-phosphate. D-Glyceraldehyde 3-phosphate <=> Glycerone phosphate (R01015, EC 5.3.1.1). Catalysed by triosephosphate isomerase (TIM): tpiA (ERH_1335).
(2) D-Glyceraldehyde 3-phosphate <=> 3-Phospho-D-glyceroyl phosphate. D-Glyceraldehyde 3-phosphate + Orthophosphate + NAD+ <=> 3-Phospho-D-glyceroyl phosphate + NADH + H+ (R01061, EC 1.2.1.12). Catalysed by glyceraldehyde 3-phosphate dehydrogenase (phosphorylating): gapA (ERH_1534).
(3) 3-Phospho-D-glyceroyl phosphate <=> 3-Phospho-D-glycerate. ATP + 3-Phospho-D-glycerate <=> ADP + 3-Phospho-D-glyceroyl phosphate (R01512, EC 2.7.2.3). Catalysed by phosphoglycerate kinase: pgk (ERH_1336).
(4) 3-Phospho-D-glycerate <=> 2-Phospho-D-glycerate. 2-Phospho-D-glycerate <=> 3-Phospho-D-glycerate (R01518, EC 5.4.2.11). Catalysed by 2,3-bisphosphoglycerate-dependent phosphoglycerate mutase: gpmA (ERH_0457).
(5) 2-Phospho-D-glycerate <=> Phosphoenolpyruvate. 2-Phospho-D-glycerate <=> Phosphoenolpyruvate + H2O (R00658, EC 4.2.1.11). Catalysed by enolase 1/2/3: eno (ERH_1334).
(6) Phosphoenolpyruvate => Pyruvate. ATP + Pyruvate <=> ADP + Phosphoenolpyruvate (R00200, EC 2.7.1.40). Catalysed by pyruvate kinase: pyk (ERH_1010).

Reaction sequence 2:
(1) L-Glutamate => L-Glutamyl 5-phosphate. ATP + L-Glutamate <=> ADP + L-Glutamyl 5-phosphate (R00239, EC 2.7.2.11). Catalysed by glutamate 5-kinase: proB (ERH_0054).
(2) L-Glutamyl 5-phosphate => L-Glutamate 5-semialdehyde. L-Glutamate 5-semialdehyde + Orthophosphate + NADP+ <=> L-Glutamyl 5-phosphate + NADPH + H+ (R03313, EC 1.2.1.41). Catalysed by glutamate-5-semialdehyde dehydrogenase: proA (ERH_0055).
(3) L-Glutamate 5-semialdehyde => (S)-1-Pyrroline-5-carboxylate. L-Glutamate 5-semialdehyde <=> (S)-1-Pyrroline-5-carboxylate + H2O (R03314). Non-enzymatic.
(4) (S)-1-Pyrroline-5-carboxylate => L-Proline. L-Proline + NADP+ <=> (S)-1-Pyrroline-5-carboxylate + NADPH + H+ (R01251, EC 1.5.1.2). Catalysed by pyrroline-5-carboxylate reductase: proC (ERH_0057).

Reaction sequence 3:
(1) L-Serine => O-Acetyl-L-serine. L-Serine + Acetyl-CoA <=> O-Acetyl-L-serine + CoA (R00586, EC 2.3.1.30). Catalysed by serine O-acetyltransferase: cysE (ERH_0421).
(2) O-Acetyl-L-serine + Hydrogen sulfide => L-Cysteine. O-Acetyl-L-serine + Hydrogen sulfide <=> L-Cysteine + Acetate (R00897, EC 2.5.1.47). Catalysed by cysteine synthase: cysK (ERH_0469).

Reaction sequence 4 (genes listed for only part of it):
(1) D-Fructose 6-phosphate + D-Glyceraldehyde 3-phosphate <=> D-Erythrose 4-phosphate + D-Xylulose 5-phosphate (R01067, EC 2.2.1.1). Catalysed by transketolase: tkt (ERH_1578).
(2) D-Erythrose 4-phosphate + D-Fructose 6-phosphate <=> Sedoheptulose 7-phosphate + D-Glyceraldehyde 3-phosphate. Reaction R08575. No gene is listed for this step.
(3) Sedoheptulose 7-phosphate + D-Glyceraldehyde 3-phosphate <=> D-Ribose 5-phosphate + D-Xylulose 5-phosphate (R01641, EC 2.2.1.1). Catalysed by transketolase: tkt.
(4) D-Xylulose 5-phosphate <=> D-Ribulose 5-phosphate. D-Ribulose 5-phosphate <=> D-Xylulose 5-phosphate (R01529, EC 5.1.3.1). Catalysed by ribulose-phosphate 3-epimerase: rpe (ERH_1027).
(5) D-Ribulose 5-phosphate <=> D-Ribose 5-phosphate. D-Ribose 5-phosphate <=> D-Ribulose 5-phosphate (R01056, EC 5.3.1.6). Catalysed by ribose 5-phosphate isomerase B: rpiB (ERH_1609).

Reaction sequence 5 (genes listed for only part of it):
(1) D-Ribulose 5-phosphate + Formaldehyde <=> D-arabino-Hex-3-ulose 6-phosphate. Reaction R05338. No gene is listed for this step.
(2) D-arabino-Hex-3-ulose 6-phosphate <=> D-Fructose 6-phosphate. Reaction R05339. No gene is listed for this step.
(3) D-Fructose 6-phosphate <=> D-Fructose 1,6-bisphosphate. ATP + D-Fructose 6-phosphate <=> ADP + D-Fructose 1,6-bisphosphate (R00756, EC 2.7.1.11). Catalysed by 6-phosphofructokinase 1: pfkA (ERH_1011); ATP-dependent phosphofructokinase / diphosphate-dependent phosphofructokinase: ERH_1051.
(4) D-Fructose 1,6-bisphosphate <=> D-Glyceraldehyde 3-phosphate. D-Fructose 1,6-bisphosphate <=> Glycerone phosphate + D-Glyceraldehyde 3-phosphate (R01068, EC 4.1.2.13). Catalysed by fructose-bisphosphate aldolase, class II: fba (ERH_1632).

Further reactions:
  N-Acetyl-L-2-amino-6-oxopimelate => N6-Acetyl-LL-2,6-diaminoheptanedioate. N6-Acetyl-LL-2,6-diaminoheptanedioate + 2-Oxoglutarate <=> N-Acetyl-L-2-amino-6-oxopimelate + L-Glutamate (R04467, EC 2.6.1.-). Catalysed by aminotransferase: patA (ERH_0640).
  N-Succinyl-LL-2,6-diaminoheptanedioate => LL-2,6-Diaminoheptanedioate. N-Succinyl-LL-2,6-diaminoheptanedioate + H2O <=> Succinate + LL-2,6-Diaminoheptanedioate (R02734, EC 3.5.1.18). Catalysed by succinyl-diaminopimelate desuccinylase: ERH_1417.
  L-Cystathionine => L-Homocysteine. L-Cystathionine + H2O <=> L-Homocysteine + Ammonia + Pyruvate (R01286, EC 4.4.1.13). Catalysed by cysteine-S-conjugate beta-lyase: ERH_1231, ERH_1325.
  L-Methionine => S-Adenosyl-L-methionine. Orthophosphate + Diphosphate + S-Adenosyl-L-methionine <=> ATP + L-Methionine + H2O (R00177, EC 2.5.1.6). Catalysed by S-adenosylmethionine synthetase: metK (ERH_0551).
  S-Adenosyl-L-homocysteine => S-Ribosyl-L-homocysteine. S-Adenosyl-L-homocysteine + H2O <=> S-Ribosyl-L-homocysteine + Adenine (R00194, EC 3.2.2.9). Catalysed by adenosylhomocysteine nucleosidase: mtnN (ERH_0929).
  Carbamoyl phosphate + L-Ornithine => L-Citrulline. Carbamoyl phosphate + L-Ornithine <=> Orthophosphate + L-Citrulline (R01398, EC 2.1.3.3). Catalysed by ornithine carbamoyltransferase: argF (ERH_0796).
  D-Ribose 5-phosphate => 5-Phospho-alpha-D-ribose 1-diphosphate. ATP + D-Ribose 5-phosphate <=> AMP + 5-Phospho-alpha-D-ribose 1-diphosphate (R01049, EC 2.7.6.1). Catalysed by ribose-phosphate pyrophosphokinase: prs (ERH_1657).
  L-Aspartate => L-Asparagine. ATP + L-Aspartate + Ammonia <=> AMP + Diphosphate + L-Asparagine (R00483, EC 6.3.1.1). Catalysed by aspartate--ammonia ligase: asnA (ERH_1353).
  L-Glutamate => L-Glutamine. ATP + L-Glutamate + Ammonia <=> ADP + Orthophosphate + L-Glutamine (R00253, EC 6.3.1.2). Catalysed by glutamine synthetase: glnA (ERH_0836).
  Glycine <=> L-Serine. 5,10-Methylenetetrahydrofolate + Glycine + H2O <=> Tetrahydrofolate + L-Serine (R00945, EC 2.1.2.1). Catalysed by glycine hydroxymethyltransferase: glyA (ERH_1608).
  L-Serine => Pyruvate. L-Serine <=> Pyruvate + Ammonia (R00220, EC 4.3.1.17). Catalysed by L-serine dehydratase: sdaA (ERH_1322), sdaB (ERH_1323).
  (S)-1-Pyrroline-5-carboxylate => L-Proline. L-Proline + NAD+ <=> (S)-1-Pyrroline-5-carboxylate + NADH + H+ (R01248, EC 1.5.1.2). Catalysed by pyrroline-5-carboxylate reductase: proC.
  O-Phospho-L-serine => L-Cysteine. O-Phospho-L-serine + Hydrogen sulfide <=> L-Cysteine + Orthophosphate (R07274, EC 2.5.1.47). Catalysed by cysteine synthase: cysK.

This pathway is Biosynthesis of amino acids - Erysipelothrix rhusiopathiae Fujisawa.
KEGG pathway erh01230
Class: Pathway map

This map presents a modular architecture of the biosynthesis pathways of twenty amino acids, which may be viewed as consisting of the core part and its extensions. The core part is the KEGG module for conversion of three-carbon compounds from glyceraldehyde-3P to pyruvate, together with the pathways around serine and glycine. This KEGG module is the most conserved one in the KEGG MODULE database and is found in almost all the completely sequenced genomes. The extensions are the pathways containing the reaction modules RM001, RM033, RM032, and RM002 for biosynthesis of branched-chain amino acids (left) and basic amino acids (bottom), and the pathways for biosynthesis of histidine and aromatic amino acids (top right). It is interesting to note that the so-called essential amino acids that cannot be synthesized in human and other organisms generally appear in these extensions. Furthermore, the bottom extension of basic amino acids appears to be most divergent containing multiple pathways for lysine biosynthesis and multiple gene sets for arginine biosynthesis.

Modules complete in this genome:
  Cysteine biosynthesis, serine => cysteine (M00021)
  Glycolysis, core module involving three-carbon compounds (M00002)
  PRPP biosynthesis, ribose-5P => PRPP (M00005)
  Proline biosynthesis, glutamate => proline (M00015)
